A KEGG organism pathway
Organism: Vibrio cholerae O1 El Tor MS6 (Prokaryotes > Bacteria > other Gammaproteobacteria > Vibrio)
Genes are placed on KEGG's reference pathway by orthology. The organism may not use every step.

Genes:
  MS6_1891: flagellar hook-basal body complex protein FliE [K02408]
  MS6_1890: flagellar M-ring protein FliF [K02409]
  MS6_1889: flagellar motor switch protein FliG [K02410]
  MS6_1888: flagellar assembly protein FliH [K02411]
  MS6_1887: flagellum-specific ATP synthase FliI [K02412; EC 7.4.2.8]
  MS6_1886: flagellar protein FliJ [K02413]
  MS6_1885: flagellar hook-length control protein FliK [K02414]
  MS6_1884: flagellar biosynthesis protein FliL [K02415]
  MS6_2523: flagellar biosynthesis protein FliL [K02415]
  MS6_1883: flagellar motor switch protein FliM [K02416]
  MS6_1882: flagellar motor switch protein FliN [K02417]
  MS6_1881: flagellar biosynthesis protein FliQ [K02418]
  MS6_1879: flagellar biosynthesis protein FliP [K02419]
  MS6_1878: flagellar biosynthesis protein FliQ [K02420]
  MS6_1877: flagellar biosynthesis protein FliR [K02421]
  MS6_1831: flagellar biosynthesis protein FlhA [K02400]
  MS6_1876: flagellar biosynthesis protein FlhB [K02401]
  MS6_1951: flagellar basal-body P-ring formation protein FlgA [K02386]
  MS6_1948: flagellar basal-body rod protein FlgB [K02387]
  MS6_1947: flagellar basal-body rod protein FlgC [K02388]
  MS6_1946: flagellar basal-body rod modification protein FlgD [K02389]
  MS6_1945: flagellar hook protein FlgE [K02390]
  MS6_1944: flagellar basal-body rod protein FlgF [K02391]
  MS6_1943: flagellar basal-body rod protein FlgG [K02392]
  MS6_1942: flagellar L-ring protein FlgH [K02393]
  MS6_1941: flagellar P-ring protein FlgI [K02394]
  MS6_1940: flagellar protein FlgJ [K02395]
  MS6_1939: flagellar hook-associated protein FlgK [K02396]
  MS6_1938: flagellar hook-associated protein FlgL [K02397]
  MS6_1955: flagellar protein FlgO [K24344]
  MS6_1954: flagellar protein FlgP [K09860]
  MS6_1956: flagellar protein FlgT [K24343]
  MS6_2323: sodium-type flagellar protein MotX [K21217]
  MS6_0802: sodium-type flagellar protein MotY [K21218]
  MS6_1899: flagellin protein FlaA [K02406]
  MS6_1900: flagellin protein FlaD [K02406]
  MS6_1901: flagellin protein FlaF [K02406]
  MS6_1936: flagellin protein FlaD [K02406]
  MS6_1937: flagellin protein FlaC [K02406]
  MS6_1897: flagellar hook-associated protein FliD [K02407]
  MS6_1895: flagellar biosynthesis protein FliS [K02422]
  MS6_0693: flagellar motor rotation protein MotA [K02556]
  MS6_0694: flagellar motor rotation protein MotB [K02557]
  MS6_1952: negative regulator of flagellin synthesis FlgM [K02398]
  MS6_1953: flagellar biosynthesis protein FlgN [K02399]
  MS6_0342: RNA polymerase sigma factor RpoD [K03086]
  MS6_1894: flagellar regulatory protein FleQ [K10941]
  MS6_2254: RNA polymerase sigma-54 factor RpoN [K03092]
  MS6_1892: flagellar regulatory protein FleQ [K10943]
  MS6_1828: RNA polymerase sigma factor for flagellar operon [K02405]

The pathway described above: Flagellar assembly - Vibrio cholerae O1 El Tor MS6
KEGG pathway vcs02040
Class: Cellular Processes > Cell motility
